# Biosynthesis of amino acids - Bradyrhizobium canariense
KEGG pathway bcan01230
Organism: Bradyrhizobium canariense (Prokaryotes > Bacteria > Alphaproteobacteria > Bradyrhizobium)
The steps and any description are KEGG's general ones. This genome's genes are matched to them by orthology.
Class: Pathway map

This map presents a modular architecture of the biosynthesis pathways of twenty amino acids, which may be viewed as consisting of the core part and its extensions. The core part is the KEGG module for conversion of three-carbon compounds from glyceraldehyde-3P to pyruvate, together with the pathways around serine and glycine. This KEGG module is the most conserved one in the KEGG MODULE database and is found in almost all the completely sequenced genomes. The extensions are the pathways containing the reaction modules RM001, RM033, RM032, and RM002 for biosynthesis of branched-chain amino acids (left) and basic amino acids (bottom), and the pathways for biosynthesis of histidine and aromatic amino acids (top right). It is interesting to note that the so-called essential amino acids that cannot be synthesized in human and other organisms generally appear in these extensions. Furthermore, the bottom extension of basic amino acids appears to be most divergent containing multiple pathways for lysine biosynthesis and multiple gene sets for arginine biosynthesis.

## Valine/isoleucine biosynthesis, pyruvate => valine / 2-oxobutanoate => isoleucine (module M00019, complete in this genome)
(1) Pyruvate => (S)-2-Acetolactate. (S)-2-Acetolactate + CO2 <=> 2 Pyruvate (R00226, EC 2.2.1.6). Catalysed by acetolactate synthase I/II/III large subunit: BcanWSM471_08515, BcanWSM471_14110, BcanWSM471_17420, BcanWSM471_28495, BcanWSM471_30060, BcanWSM471_31725; acetolactate synthase I/III small subunit: ilvN (BcanWSM471_28485).
(2) (S)-2-Acetolactate <=> 3-Hydroxy-3-methyl-2-oxobutanoic acid (R05071, EC 1.1.1.86). Catalysed by ketol-acid reductoisomerase: ilvC (BcanWSM471_28465).
(3) 3-Hydroxy-3-methyl-2-oxobutanoic acid => (R)-2,3-Dihydroxy-3-methylbutanoate. (R)-2,3-Dihydroxy-3-methylbutanoate + NADP+ <=> 3-Hydroxy-3-methyl-2-oxobutanoic acid + NADPH + H+ (R04440, EC 1.1.1.86). Catalysed by ketol-acid reductoisomerase: ilvC.
* Alternative to steps 2-3: (S)-2-Acetolactate => (R)-2,3-Dihydroxy-3-methylbutanoate. (R)-2,3-Dihydroxy-3-methylbutanoate + NADP+ <=> (S)-2-Acetolactate + NADPH + H+ (R04439, EC 1.1.1.86). Catalysed by ketol-acid reductoisomerase: ilvC.
(4) (R)-2,3-Dihydroxy-3-methylbutanoate => 3-Methyl-2-oxobutanoic acid. (R)-2,3-Dihydroxy-3-methylbutanoate <=> 3-Methyl-2-oxobutanoic acid + H2O (R04441, EC 4.2.1.9). Catalysed by dihydroxy-acid dehydratase: ilvD (BcanWSM471_20505), ilvD (BcanWSM471_21325), BcanWSM471_26960.
(5) 3-Methyl-2-oxobutanoic acid <=> L-Valine. L-Valine + 2-Oxoglutarate <=> 3-Methyl-2-oxobutanoic acid + L-Glutamate (R01214, EC 2.6.1.42). Catalysed by branched-chain amino acid aminotransferase: BcanWSM471_02755, BcanWSM471_32780.
(6) New starting compound: 2-Oxobutanoate => (S)-2-Aceto-2-hydroxybutanoate. Pyruvate + 2-Oxobutanoate <=> (S)-2-Aceto-2-hydroxybutanoate + CO2 (R08648, EC 2.2.1.6). Catalysed by acetolactate synthase I/II/III large subunit: BcanWSM471_08515, BcanWSM471_14110, BcanWSM471_17420, BcanWSM471_28495, BcanWSM471_30060, BcanWSM471_31725; acetolactate synthase I/III small subunit: ilvN.
(7) (S)-2-Aceto-2-hydroxybutanoate <=> (R)-3-Hydroxy-3-methyl-2-oxopentanoate (R05069, EC 1.1.1.86). Catalysed by ketol-acid reductoisomerase: ilvC.
(8) (R)-3-Hydroxy-3-methyl-2-oxopentanoate => (R)-2,3-Dihydroxy-3-methylpentanoate. (R)-2,3-Dihydroxy-3-methylpentanoate + NADP+ <=> (R)-3-Hydroxy-3-methyl-2-oxopentanoate + NADPH + H+ (R05068, EC 1.1.1.86). Catalysed by ketol-acid reductoisomerase: ilvC.
(9) (R)-2,3-Dihydroxy-3-methylpentanoate => (S)-3-Methyl-2-oxopentanoic acid. (R)-2,3-Dihydroxy-3-methylpentanoate <=> (S)-3-Methyl-2-oxopentanoic acid + H2O (R05070, EC 4.2.1.9). Catalysed by dihydroxy-acid dehydratase: ilvD, BcanWSM471_26960.
(10) (S)-3-Methyl-2-oxopentanoic acid <=> L-Isoleucine. L-Isoleucine + 2-Oxoglutarate <=> (S)-3-Methyl-2-oxopentanoic acid + L-Glutamate (R02199, EC 2.6.1.42). Catalysed by branched-chain amino acid aminotransferase: BcanWSM471_02755, BcanWSM471_32780.

## Lysine biosynthesis, succinyl-DAP pathway, aspartate => lysine (module M00016, complete in this genome)
(1) L-Aspartate => 4-Phospho-L-aspartate. ATP + L-Aspartate <=> ADP + 4-Phospho-L-aspartate (R00480, EC 2.7.2.4). Catalysed by aspartate kinase: BcanWSM471_02825.
(2) 4-Phospho-L-aspartate => L-Aspartate 4-semialdehyde. L-Aspartate 4-semialdehyde + Orthophosphate + NADP+ <=> 4-Phospho-L-aspartate + NADPH + H+ (R02291, EC 1.2.1.11). Catalysed by aspartate-semialdehyde dehydrogenase: BcanWSM471_01830, BcanWSM471_21020.
(3) L-Aspartate 4-semialdehyde => (2S,4S)-4-Hydroxy-2,3,4,5-tetrahydrodipicolinate. L-Aspartate 4-semialdehyde + Pyruvate <=> (2S,4S)-4-Hydroxy-2,3,4,5-tetrahydrodipicolinate + H2O (R10147, EC 4.3.3.7). Catalysed by 4-hydroxy-tetrahydrodipicolinate synthase: BcanWSM471_22305, dapA (BcanWSM471_22610), BcanWSM471_23595, BcanWSM471_31950, BcanWSM471_32340, BcanWSM471_35005.
(4) (2S,4S)-4-Hydroxy-2,3,4,5-tetrahydrodipicolinate => 2,3,4,5-Tetrahydrodipicolinate. 2,3,4,5-Tetrahydrodipicolinate + NAD+ + H2O <=> (2S,4S)-4-Hydroxy-2,3,4,5-tetrahydrodipicolinate + NADH + H+ (R04198, EC 1.17.1.8). Catalysed by 4-hydroxy-tetrahydrodipicolinate reductase: dapB (BcanWSM471_00945). Alternatively: 2,3,4,5-Tetrahydrodipicolinate + NADP+ + H2O <=> (2S,4S)-4-Hydroxy-2,3,4,5-tetrahydrodipicolinate + NADPH + H+ (R04199, EC 1.17.1.8). Catalysed by 4-hydroxy-tetrahydrodipicolinate reductase: dapB.
(5) 2,3,4,5-Tetrahydrodipicolinate => N-Succinyl-2-L-amino-6-oxoheptanedioate. Succinyl-CoA + 2,3,4,5-Tetrahydrodipicolinate + H2O <=> CoA + N-Succinyl-2-L-amino-6-oxoheptanedioate (R04365, EC 2.3.1.117). Catalysed by 2,3,4,5-tetrahydropyridine-2,6-dicarboxylate N-succinyltransferase: dapD (BcanWSM471_03515).
(6) N-Succinyl-2-L-amino-6-oxoheptanedioate => N-Succinyl-LL-2,6-diaminoheptanedioate. N-Succinyl-LL-2,6-diaminoheptanedioate + 2-Oxoglutarate <=> N-Succinyl-2-L-amino-6-oxoheptanedioate + L-Glutamate (R04475, EC 2.6.1.17). Catalysed by acetylornithine/N-succinyldiaminopimelate aminotransferase: BcanWSM471_20715, BcanWSM471_35355; N-succinyldiaminopimelate aminotransferase: BcanWSM471_01295, BcanWSM471_16455.
(7) N-Succinyl-LL-2,6-diaminoheptanedioate => LL-2,6-Diaminoheptanedioate. N-Succinyl-LL-2,6-diaminoheptanedioate + H2O <=> Succinate + LL-2,6-Diaminoheptanedioate (R02734, EC 3.5.1.18). Catalysed by succinyl-diaminopimelate desuccinylase: dapE (BcanWSM471_03505).
(8) LL-2,6-Diaminoheptanedioate <=> meso-2,6-Diaminoheptanedioate (R02735, EC 5.1.1.7). Catalysed by diaminopimelate epimerase: dapF (BcanWSM471_01940).
(9) meso-2,6-Diaminoheptanedioate => L-Lysine. meso-2,6-Diaminoheptanedioate <=> L-Lysine + CO2 (R00451, EC 4.1.1.20). Catalysed by diaminopimelate decarboxylase: lysA (BcanWSM471_34150).

## Histidine biosynthesis, PRPP => histidine (module M00026, complete in this genome)
(1) 5-Phospho-alpha-D-ribose 1-diphosphate => 1-(5-Phospho-D-ribosyl)-ATP. 1-(5-Phospho-D-ribosyl)-ATP + Diphosphate <=> ATP + 5-Phospho-alpha-D-ribose 1-diphosphate (R01071, EC 2.4.2.17). Catalysed by ATP phosphoribosyltransferase: hisG (BcanWSM471_33060); ATP phosphoribosyltransferase regulatory subunit: BcanWSM471_33055.
(2) 1-(5-Phospho-D-ribosyl)-ATP => Phosphoribosyl-AMP. 1-(5-Phospho-D-ribosyl)-ATP + H2O <=> Phosphoribosyl-AMP + Diphosphate (R04035, EC 3.6.1.31). Catalysed by phosphoribosyl-ATP pyrophosphohydrolase: BcanWSM471_01100, hisE (BcanWSM471_34455).
(3) Phosphoribosyl-AMP => 5-(5-Phospho-D-ribosylaminoformimino)-1-(5-phosphoribosyl)-imidazole-4-carboxamide. Phosphoribosyl-AMP + H2O <=> 5-(5-Phospho-D-ribosylaminoformimino)-1-(5-phosphoribosyl)-imidazole-4-carboxamide (R04037, EC 3.5.4.19). Catalysed by phosphoribosyl-AMP cyclohydrolase: hisI (BcanWSM471_24410).
(4) 5-(5-Phospho-D-ribosylaminoformimino)-1-(5-phosphoribosyl)-imidazole-4-carboxamide <=> N-(5'-Phospho-D-1'-ribulosylformimino)-5-amino-1-(5''-phospho-D-ribosyl)-4-imidazolecarboxamide (R04640, EC 5.3.1.16). Catalysed by phosphoribosylformimino-5-aminoimidazole carboxamide ribotide isomerase: hisA (BcanWSM471_01110).
(5) N-(5'-Phospho-D-1'-ribulosylformimino)-5-amino-1-(5''-phospho-D-ribosyl)-4-imidazolecarboxamide => D-erythro-1-(Imidazol-4-yl)glycerol 3-phosphate. N-(5'-Phospho-D-1'-ribulosylformimino)-5-amino-1-(5''-phospho-D-ribosyl)-4-imidazolecarboxamide + L-Glutamine <=> D-erythro-1-(Imidazol-4-yl)glycerol 3-phosphate + 1-(5'-Phosphoribosyl)-5-amino-4-imidazolecarboxamide + L-Glutamate (R04558, EC 4.3.2.10). Catalysed by imidazole glycerol-phosphate synthase subunit HisF: hisF (BcanWSM471_01105); imidazole glycerol-phosphate synthase subunit HisH: hisH (BcanWSM471_01115).
(6) D-erythro-1-(Imidazol-4-yl)glycerol 3-phosphate => 3-(Imidazol-4-yl)-2-oxopropyl phosphate. D-erythro-1-(Imidazol-4-yl)glycerol 3-phosphate <=> 3-(Imidazol-4-yl)-2-oxopropyl phosphate + H2O (R03457, EC 4.2.1.19). Catalysed by imidazoleglycerol-phosphate dehydratase: hisB (BcanWSM471_01125).
(7) 3-(Imidazol-4-yl)-2-oxopropyl phosphate => L-Histidinol phosphate. L-Histidinol phosphate + 2-Oxoglutarate <=> 3-(Imidazol-4-yl)-2-oxopropyl phosphate + L-Glutamate (R03243, EC 2.6.1.9). Catalysed by histidinol-phosphate aminotransferase: hisC (BcanWSM471_07310), hisC (BcanWSM471_27645), BcanWSM471_34060.
(8) L-Histidinol phosphate => L-Histidinol. L-Histidinol phosphate + H2O <=> L-Histidinol + Orthophosphate (R03013, EC 3.1.3.15). Catalysed by histidinol-phosphatase: hisN (BcanWSM471_33560).
(9) L-Histidinol => L-Histidinal. L-Histidinol + NAD+ <=> L-Histidinal + NADH + H+ (R03012, EC 1.1.1.23). Catalysed by histidinol dehydrogenase: hisD (BcanWSM471_34725).
(10) L-Histidinal => L-Histidine. L-Histidinal + H2O + NAD+ <=> L-Histidine + NADH + H+ (R01163, EC 1.1.1.23). Catalysed by histidinol dehydrogenase: hisD.

## Shikimate pathway, phosphoenolpyruvate + erythrose-4P => chorismate (module M00022, complete in this genome)
(1) Phosphoenolpyruvate + D-Erythrose 4-phosphate => 2-Dehydro-3-deoxy-D-arabino-heptonate 7-phosphate. Phosphoenolpyruvate + D-Erythrose 4-phosphate + H2O <=> 2-Dehydro-3-deoxy-D-arabino-heptonate 7-phosphate + Orthophosphate (R01826, EC 2.5.1.54). Catalysed by 3-deoxy-7-phosphoheptulonate synthase: BcanWSM471_16360, BcanWSM471_19305.
(2) 2-Dehydro-3-deoxy-D-arabino-heptonate 7-phosphate => 3-Dehydroquinate. 2-Dehydro-3-deoxy-D-arabino-heptonate 7-phosphate <=> 3-Dehydroquinate + Orthophosphate (R03083, EC 4.2.3.4). Catalysed by 3-dehydroquinate synthase: aroB (BcanWSM471_02965).
(3) 3-Dehydroquinate => 3-Dehydroshikimate. 3-Dehydroquinate <=> 3-Dehydroshikimate + H2O (R03084, EC 4.2.1.10). Catalysed by 3-dehydroquinate dehydratase II: aroQ (BcanWSM471_18820), BcanWSM471_30490.
(4) 3-Dehydroshikimate => Shikimate. Shikimate + NADP+ <=> 3-Dehydroshikimate + NADPH + H+ (R02413, EC 1.1.1.25). Catalysed by shikimate dehydrogenase: BcanWSM471_32495.
(5) Shikimate => Shikimate 3-phosphate. ATP + Shikimate <=> ADP + Shikimate 3-phosphate (R02412, EC 2.7.1.71). Catalysed by shikimate kinase: BcanWSM471_02960.
(6) Shikimate 3-phosphate => 5-O-(1-Carboxyvinyl)-3-phosphoshikimate. Phosphoenolpyruvate + Shikimate 3-phosphate <=> Orthophosphate + 5-O-(1-Carboxyvinyl)-3-phosphoshikimate (R03460, EC 2.5.1.19). Catalysed by 3-phosphoshikimate 1-carboxyvinyltransferase: aroA (BcanWSM471_00675).
(7) 5-O-(1-Carboxyvinyl)-3-phosphoshikimate => Chorismate. 5-O-(1-Carboxyvinyl)-3-phosphoshikimate <=> Chorismate + Orthophosphate (R01714, EC 4.2.3.5). Catalysed by chorismate synthase: aroC (BcanWSM471_12345).

## Tryptophan biosynthesis, chorismate => tryptophan (module M00023, complete in this genome)
(1) Chorismate => Anthranilate. Chorismate + Ammonia <=> Anthranilate + Pyruvate + H2O (R00985, EC 4.1.3.27). Catalysed by anthranilate synthase: BcanWSM471_11530. Alternatively: Chorismate + L-Glutamine <=> Anthranilate + Pyruvate + L-Glutamate (R00986, EC 4.1.3.27). Catalysed by anthranilate synthase: BcanWSM471_11530.
(2) Anthranilate => N-(5-Phospho-D-ribosyl)anthranilate. N-(5-Phospho-D-ribosyl)anthranilate + Diphosphate <=> Anthranilate + 5-Phospho-alpha-D-ribose 1-diphosphate (R01073, EC 2.4.2.18). Catalysed by anthranilate phosphoribosyltransferase: trpD (BcanWSM471_21500).
(3) N-(5-Phospho-D-ribosyl)anthranilate <=> 1-(2-Carboxyphenylamino)-1-deoxy-D-ribulose 5-phosphate (R03509, EC 5.3.1.24). Catalysed by phosphoribosylanthranilate isomerase: BcanWSM471_00645.
(4) 1-(2-Carboxyphenylamino)-1-deoxy-D-ribulose 5-phosphate => Indoleglycerol phosphate. 1-(2-Carboxyphenylamino)-1-deoxy-D-ribulose 5-phosphate <=> Indoleglycerol phosphate + CO2 + H2O (R03508, EC 4.1.1.48). Catalysed by indole-3-glycerol phosphate synthase: trpC (BcanWSM471_21505).
(5) Indoleglycerol phosphate => L-Tryptophan. L-Serine + Indoleglycerol phosphate <=> L-Tryptophan + D-Glyceraldehyde 3-phosphate + H2O (R02722, EC 4.2.1.20). Catalysed by tryptophan synthase alpha chain: trpA (BcanWSM471_00635); tryptophan synthase beta chain: trpB (BcanWSM471_00640).

## Ornithine biosynthesis, glutamate => ornithine (module M00028, complete in this genome)
(1) L-Glutamate => N-Acetyl-L-glutamate. Acetyl-CoA + L-Glutamate <=> CoA + N-Acetyl-L-glutamate (R00259, EC 2.3.1.1). Catalysed by glutamate N-acetyltransferase / amino-acid N-acetyltransferase: argJ (BcanWSM471_02880).
(2) N-Acetyl-L-glutamate => N-Acetyl-L-glutamate 5-phosphate. ATP + N-Acetyl-L-glutamate <=> ADP + N-Acetyl-L-glutamate 5-phosphate (R02649, EC 2.7.2.8). Catalysed by acetylglutamate kinase: argB (BcanWSM471_03530).
(3) N-Acetyl-L-glutamate 5-phosphate => N-Acetyl-L-glutamate 5-semialdehyde. N-Acetyl-L-glutamate 5-semialdehyde + Orthophosphate + NADP+ <=> N-Acetyl-L-glutamate 5-phosphate + NADPH + H+ (R03443, EC 1.2.1.38). Catalysed by N-acetyl-gamma-glutamyl-phosphate reductase: argC (BcanWSM471_19080), argC (BcanWSM471_19085).
(4) N-Acetyl-L-glutamate 5-semialdehyde => N-Acetylornithine. N-Acetylornithine + 2-Oxoglutarate <=> N-Acetyl-L-glutamate 5-semialdehyde + L-Glutamate (R02283, EC 2.6.1.11). Catalysed by acetylornithine/N-succinyldiaminopimelate aminotransferase: BcanWSM471_20715, BcanWSM471_35355.
(5) N-Acetylornithine => L-Ornithine. N-Acetylornithine + H2O <=> Acetate + L-Ornithine (R00669, EC 3.5.1.16). Catalysed by acetylornithine deacetylase: BcanWSM471_18090, argE (BcanWSM471_24120). Alternatively: N-Acetylornithine + L-Glutamate <=> L-Ornithine + N-Acetyl-L-glutamate (R02282, EC 2.3.1.35). Catalysed by glutamate N-acetyltransferase / amino-acid N-acetyltransferase: argJ.

## Glycolysis, core module involving three-carbon compounds (module M00002, complete in this genome)
(1) Glycerone phosphate <=> D-Glyceraldehyde 3-phosphate. D-Glyceraldehyde 3-phosphate <=> Glycerone phosphate (R01015, EC 5.3.1.1). Catalysed by triosephosphate isomerase (TIM): tpiA (BcanWSM471_21490).
(2) D-Glyceraldehyde 3-phosphate <=> 3-Phospho-D-glyceroyl phosphate. D-Glyceraldehyde 3-phosphate + Orthophosphate + NAD+ <=> 3-Phospho-D-glyceroyl phosphate + NADH + H+ (R01061, EC 1.2.1.12). Catalysed by glyceraldehyde 3-phosphate dehydrogenase (phosphorylating): gap (BcanWSM471_06420).
(3) 3-Phospho-D-glyceroyl phosphate <=> 3-Phospho-D-glycerate. ATP + 3-Phospho-D-glycerate <=> ADP + 3-Phospho-D-glyceroyl phosphate (R01512, EC 2.7.2.3). Catalysed by phosphoglycerate kinase: BcanWSM471_06415.
(4) 3-Phospho-D-glycerate <=> 2-Phospho-D-glycerate. 2-Phospho-D-glycerate <=> 3-Phospho-D-glycerate (R01518, EC 5.4.2.11). Catalysed by 2,3-bisphosphoglycerate-dependent phosphoglycerate mutase: BcanWSM471_00940.
(5) 2-Phospho-D-glycerate <=> Phosphoenolpyruvate. 2-Phospho-D-glycerate <=> Phosphoenolpyruvate + H2O (R00658, EC 4.2.1.11). Catalysed by enolase 1/2/3: eno (BcanWSM471_21435).
(6) Phosphoenolpyruvate => Pyruvate. ATP + Pyruvate <=> ADP + Phosphoenolpyruvate (R00200, EC 2.7.1.40). Catalysed by pyruvate kinase: pyk (BcanWSM471_31140).

## Threonine biosynthesis, aspartate => homoserine => threonine (module M00018, complete in this genome)
(1) L-Aspartate => 4-Phospho-L-aspartate. Reaction R00480 (BcanWSM471_02825), as in step 1 of module M00016.
(2) 4-Phospho-L-aspartate => L-Aspartate 4-semialdehyde. Reaction R02291 (BcanWSM471_01830, BcanWSM471_21020), as in step 2 of module M00016.
(3) L-Aspartate 4-semialdehyde => L-Homoserine. L-Homoserine + NAD+ <=> L-Aspartate 4-semialdehyde + NADH + H+ (R01773, EC 1.1.1.3). Catalysed by homoserine dehydrogenase: BcanWSM471_19120. Alternatively: L-Homoserine + NADP+ <=> L-Aspartate 4-semialdehyde + NADPH + H+ (R01775, EC 1.1.1.3). Catalysed by homoserine dehydrogenase: BcanWSM471_19120.
(4) L-Homoserine => O-Phospho-L-homoserine. ATP + L-Homoserine <=> ADP + O-Phospho-L-homoserine (R01771, EC 2.7.1.39). Catalysed by homoserine kinase type II: BcanWSM471_34500.
(5) O-Phospho-L-homoserine => L-Threonine. O-Phospho-L-homoserine + H2O <=> L-Threonine + Orthophosphate (R01466, EC 4.2.3.1). Catalysed by threonine synthase: thrC (BcanWSM471_05080), BcanWSM471_21365, BcanWSM471_31745.

## Pentose phosphate pathway, non-oxidative phase, fructose-6P => ribose-5P (module M00007, complete in this genome)
(1) D-Fructose 6-phosphate + D-Glyceraldehyde 3-phosphate <=> D-Erythrose 4-phosphate + D-Xylulose 5-phosphate (R01067, EC 2.2.1.1). Catalysed by transketolase: tkt (BcanWSM471_06425), BcanWSM471_07605, BcanWSM471_07610, tkt (BcanWSM471_12020), BcanWSM471_24035, BcanWSM471_24040.
(2) D-Erythrose 4-phosphate + D-Fructose 6-phosphate <=> Sedoheptulose 7-phosphate + D-Glyceraldehyde 3-phosphate. Sedoheptulose 7-phosphate + D-Glyceraldehyde 3-phosphate <=> D-Erythrose 4-phosphate + D-Fructose 6-phosphate (R08575, EC 2.2.1.2). Catalysed by transaldolase / glucose-6-phosphate isomerase: BcanWSM471_29815.
(3) Sedoheptulose 7-phosphate + D-Glyceraldehyde 3-phosphate <=> D-Ribose 5-phosphate + D-Xylulose 5-phosphate (R01641, EC 2.2.1.1). Catalysed by transketolase: tkt, BcanWSM471_07605, BcanWSM471_07610, BcanWSM471_24035, BcanWSM471_24040.
(4) D-Xylulose 5-phosphate <=> D-Ribulose 5-phosphate. D-Ribulose 5-phosphate <=> D-Xylulose 5-phosphate (R01529, EC 5.1.3.1). Catalysed by ribulose-phosphate 3-epimerase: rpe (BcanWSM471_12045), rpe (BcanWSM471_25180).
(5) D-Ribulose 5-phosphate <=> D-Ribose 5-phosphate. D-Ribose 5-phosphate <=> D-Ribulose 5-phosphate (R01056, EC 5.3.1.6). Catalysed by ribose 5-phosphate isomerase A: rpiA (BcanWSM471_16255).

## Serine biosynthesis, glycerate-3P => serine (module M00020, complete in this genome)
(1) 3-Phospho-D-glycerate <=> 3-Phosphonooxypyruvate. 3-Phospho-D-glycerate + NAD+ <=> 3-Phosphonooxypyruvate + NADH + H+ (R01513, EC 1.1.1.95). Catalysed by D-3-phosphoglycerate dehydrogenase / 2-oxoglutarate reductase: BcanWSM471_13890, BcanWSM471_15180, BcanWSM471_20610, BcanWSM471_28750, BcanWSM471_30820, serA (BcanWSM471_32430), serA (BcanWSM471_34980).
(2) 3-Phosphonooxypyruvate <=> O-Phospho-L-serine. O-Phospho-L-serine + 2-Oxoglutarate <=> 3-Phosphonooxypyruvate + L-Glutamate (R04173, EC 2.6.1.52). Catalysed by phosphoserine aminotransferase: BcanWSM471_32435.
(3) O-Phospho-L-serine => L-Serine. O-Phospho-L-serine + H2O <=> L-Serine + Orthophosphate (R00582, EC 3.1.3.3). Catalysed by phosphoserine phosphatase: serB (BcanWSM471_28505).

## Citrate cycle, first carbon oxidation, oxaloacetate => 2-oxoglutarate (module M00010, complete in this genome)
(1) Oxaloacetate + Acetyl-CoA => Citrate. Citrate + CoA <=> Acetyl-CoA + H2O + Oxaloacetate (R00351, EC 2.3.3.1). Catalysed by citrate synthase: BcanWSM471_02985, BcanWSM471_02990, BcanWSM471_06665, gltA (BcanWSM471_21575).
(2) Citrate => Isocitrate. Citrate <=> cis-Aconitate + H2O (R01325, EC 4.2.1.3). Catalysed by aconitate hydratase: acnA (BcanWSM471_01995). Then: Isocitrate <=> cis-Aconitate + H2O (R01900, EC 4.2.1.3). Catalysed by aconitate hydratase: acnA. Alternatively: Citrate <=> Isocitrate (R01324, EC 4.2.1.3). Catalysed by aconitate hydratase: acnA.
(3) Isocitrate => 2-Oxoglutarate. Isocitrate + NADP+ <=> Oxalosuccinate + NADPH + H+ (R01899, EC 1.1.1.42). Catalysed by isocitrate dehydrogenase: BcanWSM471_25500. Then: Oxalosuccinate <=> 2-Oxoglutarate + CO2 (R00268, EC 1.1.1.42). Catalysed by isocitrate dehydrogenase: BcanWSM471_25500. Alternatively: Isocitrate + NADP+ <=> 2-Oxoglutarate + CO2 + NADPH + H+ (R00267, EC 1.1.1.42). Catalysed by isocitrate dehydrogenase: BcanWSM471_25500.

## Proline biosynthesis, glutamate => proline (module M00015, complete in this genome)
(1) L-Glutamate => L-Glutamyl 5-phosphate. ATP + L-Glutamate <=> ADP + L-Glutamyl 5-phosphate (R00239, EC 2.7.2.11). Catalysed by glutamate 5-kinase: proB (BcanWSM471_02180).
(2) L-Glutamyl 5-phosphate => L-Glutamate 5-semialdehyde. L-Glutamate 5-semialdehyde + Orthophosphate + NADP+ <=> L-Glutamyl 5-phosphate + NADPH + H+ (R03313, EC 1.2.1.41). Catalysed by glutamate-5-semialdehyde dehydrogenase: BcanWSM471_02175.
(3) L-Glutamate 5-semialdehyde => (S)-1-Pyrroline-5-carboxylate. L-Glutamate 5-semialdehyde <=> (S)-1-Pyrroline-5-carboxylate + H2O (R03314). Non-enzymatic.
(4) (S)-1-Pyrroline-5-carboxylate => L-Proline. L-Proline + NADP+ <=> (S)-1-Pyrroline-5-carboxylate + NADPH + H+ (R01251, EC 1.5.1.2). Catalysed by pyrroline-5-carboxylate reductase: proC (BcanWSM471_32755).

## Arginine biosynthesis, ornithine => arginine (module M00844, complete in this genome)
(1) Carbamoyl phosphate + L-Ornithine => L-Citrulline. Carbamoyl phosphate + L-Ornithine <=> Orthophosphate + L-Citrulline (R01398, EC 2.1.3.3). Catalysed by ornithine carbamoyltransferase: argF (BcanWSM471_35350).
(2) L-Citrulline + L-Aspartate => N-(L-Arginino)succinate. ATP + L-Citrulline + L-Aspartate <=> AMP + Diphosphate + N-(L-Arginino)succinate (R01954, EC 6.3.4.5). Catalysed by argininosuccinate synthase: argG (BcanWSM471_01720).
(3) N-(L-Arginino)succinate => L-Arginine + Fumarate. N-(L-Arginino)succinate <=> Fumarate + L-Arginine (R01086, EC 4.3.2.1). Catalysed by argininosuccinate lyase: argH (BcanWSM471_34160).

## Cysteine biosynthesis, serine => cysteine (module M00021, complete in this genome)
(1) L-Serine => O-Acetyl-L-serine. L-Serine + Acetyl-CoA <=> O-Acetyl-L-serine + CoA (R00586, EC 2.3.1.30). Catalysed by serine O-acetyltransferase: cysE (BcanWSM471_24690), BcanWSM471_31225.
(2) O-Acetyl-L-serine + Hydrogen sulfide => L-Cysteine. O-Acetyl-L-serine + Hydrogen sulfide <=> L-Cysteine + Acetate (R00897, EC 2.5.1.47). Catalysed by cysteine synthase: BcanWSM471_02725, BcanWSM471_20005, cysK (BcanWSM471_20990).

## Methionine biosynthesis, aspartate => homoserine => methionine (module M00017, partly present)
(1) L-Aspartate => 4-Phospho-L-aspartate. Reaction R00480 (BcanWSM471_02825), as in step 1 of module M00016.
(2) 4-Phospho-L-aspartate => L-Aspartate 4-semialdehyde. Reaction R02291 (BcanWSM471_01830, BcanWSM471_21020), as in step 2 of module M00016.
(3) L-Aspartate 4-semialdehyde => L-Homoserine. Reaction R01773 (BcanWSM471_19120), as in step 3 of module M00018. Alternatively: Reaction R01775 (BcanWSM471_19120), as in step 3 of module M00018.
(4) L-Homoserine => O-Succinyl-L-homoserine. Succinyl-CoA + L-Homoserine <=> CoA + O-Succinyl-L-homoserine (R01777, EC 2.3.1.46). Catalysed by homoserine O-acetyltransferase/O-succinyltransferase: BcanWSM471_05605, BcanWSM471_29440, BcanWSM471_34050; homoserine O-succinyltransferase/O-acetyltransferase: BcanWSM471_02700.
(5) O-Succinyl-L-homoserine => L-Cystathionine. Reaction R03260. No gene is listed for this step.
(6) From the product of step 3: L-Homoserine => O-Phospho-L-homoserine. Reaction R01771 (BcanWSM471_34500), as in step 4 of module M00018.
(7) O-Phospho-L-homoserine => L-Cystathionine. Reaction R13363. No gene is listed for this step.
(8) L-Cystathionine => L-Homocysteine. L-Cystathionine + H2O <=> L-Homocysteine + Ammonia + Pyruvate (R01286, EC 4.4.1.13). Catalysed by cysteine-S-conjugate beta-lyase: metC (BcanWSM471_19960).
(9) L-Homocysteine => L-Methionine. 5-Methyltetrahydrofolate + L-Homocysteine <=> Tetrahydrofolate + L-Methionine (R00946, EC 2.1.1.13). Catalysed by 5-methyltetrahydrofolate--homocysteine methyltransferase: metH (BcanWSM471_05880). Alternatively: 5-Methyltetrahydropteroyltri-L-glutamate + L-Homocysteine <=> Tetrahydropteroyltri-L-glutamate + L-Methionine (R04405, EC 2.1.1.14). Catalysed by 5-methyltetrahydropteroyltriglutamate--homocysteine methyltransferase: metE (BcanWSM471_06690), BcanWSM471_24805.

## Isoleucine biosynthesis, pyruvate => 2-oxobutanoate (module M00535, partly present)
(1) Pyruvate => (R)-2-Methylmalate. Reaction R07399. No gene is listed for this step.
(2) (R)-2-Methylmalate => 2-Methylmaleate. (R)-2-Methylmalate <=> 2-Methylmaleate + H2O (R03896, EC 4.2.1.35). Catalysed by 3-isopropylmalate/(R)-2-methylmalate dehydratase large subunit: leuC (BcanWSM471_01895); 3-isopropylmalate/(R)-2-methylmalate dehydratase small subunit: leuD (BcanWSM471_01865).
(3) 2-Methylmaleate => D-erythro-3-Methylmalate. 2-Methylmaleate + H2O <=> D-erythro-3-Methylmalate (R03898, EC 4.2.1.35). Catalysed by 3-isopropylmalate/(R)-2-methylmalate dehydratase large subunit: leuC; 3-isopropylmalate/(R)-2-methylmalate dehydratase small subunit: leuD.
(4) D-erythro-3-Methylmalate => 2-Oxobutanoate. 2-Oxobutanoate + CO2 + NADH + H+ <=> D-erythro-3-Methylmalate + NAD+ (R00994, EC 1.1.1.85). Catalysed by 3-isopropylmalate dehydrogenase: leuB (BcanWSM471_01815), BcanWSM471_13065, BcanWSM471_13280.

## Further reactions
* N-Acetyl-L-citrulline => L-Citrulline. N-Acetyl-L-citrulline + H2O <=> Acetate + L-Citrulline (R09107, EC 3.5.1.16). Catalysed by acetylornithine deacetylase: BcanWSM471_18090, argE.
* L-Threonine => 2-Oxobutanoate. L-Threonine <=> 2-Oxobutanoate + Ammonia (R00996, EC 4.3.1.19). Catalysed by threonine dehydratase: BcanWSM471_05865, BcanWSM471_21185, BcanWSM471_26180, BcanWSM471_28490.
* L-Methionine => S-Adenosyl-L-methionine. Orthophosphate + Diphosphate + S-Adenosyl-L-methionine <=> ATP + L-Methionine + H2O (R00177, EC 2.5.1.6). Catalysed by S-adenosylmethionine synthetase: metK (BcanWSM471_26370).
* L-Arginine => L-Ornithine + Urea. L-Arginine + H2O <=> L-Ornithine + Urea (R00551, EC 3.5.3.1). Catalysed by arginase: rocF (BcanWSM471_27115).
* D-Fructose 1,6-bisphosphate <=> D-Glyceraldehyde 3-phosphate. D-Fructose 1,6-bisphosphate <=> Glycerone phosphate + D-Glyceraldehyde 3-phosphate (R01068, EC 4.1.2.13). Catalysed by fructose-bisphosphate aldolase, class I: BcanWSM471_06405; fructose-bisphosphate aldolase, class II: fba (BcanWSM471_06410), fba (BcanWSM471_12025).
* Prephenate => Phenylpyruvate. Prephenate <=> Phenylpyruvate + H2O + CO2 (R01373, EC 4.2.1.51, 4.2.1.91). Catalysed by cyclohexadienyl dehydratase: BcanWSM471_20625; prephenate dehydratase: BcanWSM471_05895.
* Phenylpyruvate => L-Phenylalanine. L-Phenylalanine + 2-Oxoglutarate <=> Phenylpyruvate + L-Glutamate (R00694, EC 2.6.1.1, 2.6.1.9). Catalysed by aspartate aminotransferase: BcanWSM471_32525; histidinol-phosphate aminotransferase: hisC, BcanWSM471_34060.
* Prephenate => 3-(4-Hydroxyphenyl)pyruvate. Prephenate + NAD+ <=> 3-(4-Hydroxyphenyl)pyruvate + CO2 + NADH + H+ (R01728, EC 1.3.1.12). Catalysed by cyclohexadieny/prephenate dehydrogenase: BcanWSM471_34065.
* 3-(4-Hydroxyphenyl)pyruvate => L-Tyrosine. L-Tyrosine + 2-Oxoglutarate <=> 3-(4-Hydroxyphenyl)pyruvate + L-Glutamate (R00734, EC 2.6.1.1, 2.6.1.9). Catalysed by aspartate aminotransferase: BcanWSM471_32525; histidinol-phosphate aminotransferase: hisC, BcanWSM471_34060.
* L-Arogenate => L-Tyrosine. L-Arogenate + NAD+ <=> L-Tyrosine + CO2 + NADH + H+ (R00732, EC 1.3.1.43). Catalysed by cyclohexadieny/prephenate dehydrogenase: BcanWSM471_34065.
* L-Arogenate => L-Phenylalanine. L-Arogenate <=> L-Phenylalanine + H2O + CO2 (R00691, EC 4.2.1.51, 4.2.1.91). Catalysed by cyclohexadienyl dehydratase: BcanWSM471_20625; prephenate dehydratase: BcanWSM471_05895.
* D-Ribose 5-phosphate => 5-Phospho-alpha-D-ribose 1-diphosphate. ATP + D-Ribose 5-phosphate <=> AMP + 5-Phospho-alpha-D-ribose 1-diphosphate (R01049, EC 2.7.6.1). Catalysed by ribose-phosphate pyrophosphokinase: BcanWSM471_14845, BcanWSM471_32730.
* L-Aspartate 4-semialdehyde => L-2,4-Diaminobutanoate. L-Glutamate + L-Aspartate 4-semialdehyde <=> 2-Oxoglutarate + L-2,4-Diaminobutanoate (R06977, EC 2.6.1.76). Catalysed by diaminobutyrate-2-oxoglutarate transaminase: ectB (BcanWSM471_07490).
* 3-Methyl-2-oxobutanoic acid => alpha-Isopropylmalate. alpha-Isopropylmalate + CoA <=> Acetyl-CoA + 3-Methyl-2-oxobutanoic acid + H2O (R01213, EC 2.3.3.13). Catalysed by 2-isopropylmalate synthase: cimA (BcanWSM471_16395), BcanWSM471_28220.
* alpha-Isopropylmalate => (2R,3S)-3-Isopropylmalate. (2R,3S)-3-Isopropylmalate <=> alpha-Isopropylmalate (R10170, EC 4.2.1.33). Catalysed by 3-isopropylmalate/(R)-2-methylmalate dehydratase large subunit: leuC; 3-isopropylmalate/(R)-2-methylmalate dehydratase small subunit: leuD.
* (2R,3S)-3-Isopropylmalate => 4-Methyl-2-oxopentanoate. (2R,3S)-3-Isopropylmalate + NAD+ <=> 4-Methyl-2-oxopentanoate + CO2 + NADH + H+ (R10052, EC 1.1.1.85). Catalysed by 3-isopropylmalate dehydrogenase: leuB, BcanWSM471_13065, BcanWSM471_13280.
* L-Aspartate <=> Oxaloacetate. L-Aspartate + 2-Oxoglutarate <=> Oxaloacetate + L-Glutamate (R00355, EC 2.6.1.1). Catalysed by aspartate aminotransferase: BcanWSM471_32525.
* L-Aspartate => L-Asparagine. ATP + L-Aspartate + L-Glutamine + H2O <=> AMP + Diphosphate + L-Asparagine + L-Glutamate (R00578, EC 6.3.5.4). Catalysed by asparagine synthase (glutamine-hydrolysing): asnB (BcanWSM471_10810).
* L-Glutamate => L-Glutamine. ATP + L-Glutamate + Ammonia <=> ADP + Orthophosphate + L-Glutamine (R00253, EC 6.3.1.2). Catalysed by glutamine synthetase: BcanWSM471_18160, glnA (BcanWSM471_22125), BcanWSM471_35465.
* L-Glutamine => L-Glutamate. 2 L-Glutamate + NADP+ <=> L-Glutamine + 2-Oxoglutarate + NADPH + H+ (R00114, EC 1.4.1.13). Catalysed by glutamate synthase (NADPH) large chain: gltB (BcanWSM471_33615); glutamate synthase (NADPH) small chain: BcanWSM471_33620.
* L-Threonine <=> Glycine. L-Threonine <=> Glycine + Acetaldehyde (R00751, EC 4.1.2.48). Catalysed by threonine aldolase: BcanWSM471_25325.
* Glycine <=> L-Serine. 5,10-Methylenetetrahydrofolate + Glycine + H2O <=> Tetrahydrofolate + L-Serine (R00945, EC 2.1.2.1). Catalysed by glycine hydroxymethyltransferase: BcanWSM471_22425.
* L-Serine => Pyruvate. L-Serine <=> Pyruvate + Ammonia (R00220, EC 4.3.1.19). Catalysed by threonine dehydratase: BcanWSM471_05865, BcanWSM471_21185, BcanWSM471_26180, BcanWSM471_28490.
* (S)-1-Pyrroline-5-carboxylate => L-Proline. L-Proline + NAD+ <=> (S)-1-Pyrroline-5-carboxylate + NADH + H+ (R01248, EC 1.5.1.2). Catalysed by pyrroline-5-carboxylate reductase: proC.
* O-Phospho-L-serine => L-Cysteine. O-Phospho-L-serine + Hydrogen sulfide <=> L-Cysteine + Orthophosphate (R07274, EC 2.5.1.47). Catalysed by cysteine synthase: BcanWSM471_02725, BcanWSM471_20005, cysK.
* L-Histidinol => L-Histidine. L-Histidinol + 2 NAD+ + H2O <=> L-Histidine + 2 NADH + 2 H+ (R01158, EC 1.1.1.23). Catalysed by histidinol dehydrogenase: hisD.
* L-Leucine <=> 4-Methyl-2-oxopentanoate. L-Leucine + 2-Oxoglutarate <=> 4-Methyl-2-oxopentanoate + L-Glutamate (R01090, EC 2.6.1.42). Catalysed by branched-chain amino acid aminotransferase: BcanWSM471_02755, BcanWSM471_32780.

## Modules complete in this genome
* Valine/isoleucine biosynthesis, pyruvate => valine / 2-oxobutanoate => isoleucine (M00019)
* Serine biosynthesis, glycerate-3P => serine (M00020)
* Cysteine biosynthesis, serine => cysteine (M00021)
* Shikimate pathway, phosphoenolpyruvate + erythrose-4P => chorismate (M00022)
* Tryptophan biosynthesis, chorismate => tryptophan (M00023)
* Histidine biosynthesis, PRPP => histidine (M00026)
* Ornithine biosynthesis, glutamate => ornithine (M00028)
* Citrate cycle, first carbon oxidation, oxaloacetate => 2-oxoglutarate (M00010)
* Glycolysis, core module involving three-carbon compounds (M00002)
* PRPP biosynthesis, ribose-5P => PRPP (M00005)
* Pentose phosphate pathway, non-oxidative phase, fructose-6P => ribose-5P (M00007)
* Proline biosynthesis, glutamate => proline (M00015)
* Lysine biosynthesis, succinyl-DAP pathway, aspartate => lysine (M00016)
* Threonine biosynthesis, aspartate => homoserine => threonine (M00018)
* Isoleucine biosynthesis, threonine => 2-oxobutanoate => isoleucine (M00570)
* Leucine biosynthesis, 2-oxoisovalerate => 2-oxoisocaproate (M00432)
* Arginine biosynthesis, ornithine => arginine (M00844)
